iYLI647 (erik40021/Modeling_iGEM): Transport Endoplasmic Reticular
Organism: an organism or community that the file does not name
10 reactions.

1. 6 phospho D glucono 1 5 lactone endoplasmic reticular transport via diffusion
   6 phospho D glucono 1 5 lactone [cytoplasm] <=> 6 phospho D glucono 1 5 lactone [endoplasmic_reticulum]

2. H2O endoplasmic reticulum transport
   H2O [cytoplasm] <=> H2O [endoplasmic_reticulum]

3. dolichol phosphate endoplasmic reticular transport via proton symport
   H [cytoplasm] + Dolichol_phosphate [cytoplasm] <=> Dolichol_phosphate [endoplasmic_reticulum] + H [endoplasmic_reticulum]

4. ergosterol endoplasmic reticular transport
   Ergosterol [endoplasmic_reticulum] <=> Ergosterol [cytoplasm]

5. Ergosta 5 6 22 24 28 tetraen 3beta ol endoplamic reticular transport
   Ergosta 5 7 22 24 28 tetraen 3beta ol [cytoplasm] <=> Ergosta 5 7 22 24 28 tetraen 3beta ol [endoplasmic_reticulum]

6. glucose 6 phosphate endoplasmic reticular transport via diffusion
   D Glucose 6 phosphate [cytoplasm] <=> D Glucose 6 phosphate [endoplasmic_reticulum]

7. mannan endoplasmic reticulum transport via diffusion
   Mannan [cytoplasm] <=> Mannan [endoplasmic_reticulum]

8. O2 transport endoplasmic reticulum
   O2 [cytoplasm] <=> O2 [endoplasmic_reticulum]

9. Squalene 2 3 epoxide endoplamic reticular transport
   S Squalene 2 3 epoxide [endoplasmic_reticulum] <=> S Squalene 2 3 epoxide [cytoplasm]

10. squalene endoplamic reticular transport
   Squalene [cytoplasm] <=> Squalene [endoplasmic_reticulum]